One subsystem of Path2Models BMID000000142698, a genome-scale metabolic model of Corynebacterium ulcerans 809: 2 reactions and 2 genes.
The model assigns no subsystems; reactions are grouped by the KEGG pathway of their KEGG reaction, so a group may be only a fragment of its pathway. Arrows are two-way because the pipeline did not curate directions.

1. (S)-3-Hydroxybutanoyl-CoA hydro-lyase, EC 4.2.1.-, 4.2.1.116, 4.2.1.17, 4.2.1.55
   H2O + crotonoyl-CoA(4-) ⇌ (S)-3-hydroxybutanoyl-CoA(4-)  (intracellular)
   Genes: CULC809_RS03355

2. R02670, EC 1.11.1.21, 1.11.1.6
   2 H(+) + 2 hydrogen peroxide + 2 superoxide + Cinnavalininate ⇌ 2 3-hydroxyanthranilate + 4 dioxygen  (intracellular)
   Genes: CULC809_RS01175

Subsystem: Tryptophan metabolism